One subsystem of Gut microbiome atlas model msp_0134, a genome-scale metabolic model of Megamonas funiformis == rupellensis (metagenomic species pangenome msp_0134): 4 reactions.
The model file names no subsystems; reactions are grouped by the subsystem or pathway that their identifiers have in BiGG, VMH, KEGG or MetaCyc, so a group may be only a fragment of its pathway.

reaction | equation | compartment | EC | gene rule | PMID
11-cis-Retinol:NAD+ oxidoreductase | NADH + H+ + 11-cis-Retinal -> NAD + 11-cis-Retinol | cytosol | 1.1.1.105, 1.1.1.- | - | -
retinol: NADP+ oxidoreductase | NADPH + H+ + Retinal -> NADP + Retinol | cytosol | 1.1.1.-, 1.1.1.300 | - | -
rxn11893 | NADH + H+ + 9-cis-Retinal -> NAD + 9-cis-Retinol | cytosol | 1.1.1.-, 1.1.1.315 | - | -
rxn11894 | NADP + 9-cis-Retinol <-> NADPH + H+ + 9-cis-Retinal | cytosol | 1.1.1.- | - | -

Subsystem: Retinol metabolism